Valine, leucine and isoleucine biosynthesis in an organism or community that the file does not name
Subsystem of acAcidi_SEED_model (celawson87/reverseEcology), a genome-scale metabolic model of an organism or community that the file does not name. It holds 4 reactions and 3 genes.
The model file names no subsystems; reactions are grouped by the subsystem or pathway that their identifiers have in BiGG, VMH, KEGG or MetaCyc, so a group may be only a fragment of its pathway.

- NAD + 3-Isopropylmalate <=> 2-isopropyl-3-oxosuccinate + H+ + NADH in the cytosol_0. 3-Isopropylmalate:NAD+ oxidoreductase (EC 1.1.1.85), encoded by kb|g.261674.CDS.422.
- 2-isopropyl-3-oxosuccinate + H+ => CO2 + 4MOP in the cytosol_0. 2-Oxo-4-methyl-3-carboxypentanoate decarboxylation, encoded by unknown gene.
- 2-Isopropylmalate <=> 2-Isopropylmaleate + H2O in the cytosol_0. 2-Isopropylmalate hydro-lyase (EC 4.2.1.33), encoded by kb|g.261674.CDS.412 or kb|g.261674.CDS.413.
- 3-Isopropylmalate <=> 2-Isopropylmaleate + H2O in the cytosol_0. 3-Isopropylmalate hydro-lyase (EC 4.2.1.33), encoded by kb|g.261674.CDS.413 and kb|g.261674.CDS.412.